Cardiolipin Biosynthesis CL(15:0/a-17:0/i-24:0/25:0) (SMP0300827)

Organism: Mus musculus
Category: Metabolite Pathway / Metabolic

Summary:
Cardiolipin (CL) is an important component of the inner mitochondrial membrane where it constitutes about 20% of the total lipid composition. It is essential for the optimal function of numerous enzymes that are involved in mitochondrial energy metabolism (Wikipedia). Cardiolipin biosynthesis occurs mainly in the mitochondria, but there also exists an alternative synthesis route for CDP-diacylglycerol that takes place in the endoplasmic reticulum. This second route may supplement this pathway. All membrane-localized enzymes are coloured dark green in the image. First, dihydroxyacetone phosphate (or glycerone phosphate) from glycolysis is used by the cytosolic enzyme glycerol-3-phosphate dehydrogenase [NAD(+)] to synthesize sn-glycerol 3-phosphate. Second, the mitochondrial outer membrane enzyme glycerol-3-phosphate acyltransferase esterifies an acyl-group to the sn-1 position of sn-glycerol 3-phosphate to form 1-acyl-sn-glycerol 3-phosphate (lysophosphatidic acid or LPA). Third, the enzyme 1-acyl-sn-glycerol-3-phosphate acyltransferase converts LPA into phosphatidic acid (PA or 1,2-diacyl-sn-glycerol 3-phosphate) by esterifying an acyl-group to the sn-2 position of the glycerol backbone. PA is then transferred to the inner mitochondrial membrane to continue cardiolipin synthesis. Fourth, magnesium-dependent phosphatidate cytidylyltransferase catalyzes the conversion of PA into CDP-diacylglycerol. Fifth, CDP-diacylglycerol--glycerol-3-phosphate 3-phosphatidyltransferase synthesizes phosphatidylglycerophosphate (PGP). Sixth, phosphatidylglycerophosphatase and protein-tyrosine phosphatase dephosphorylates PGP to form phosphatidylglycerol (PG). Last, cardiolipin synthase catalyzes the synthesis of cardiolipin by transferring a phosphatidyl group from a second CDP-diacylglycerol to PG. It requires a divalent metal cation cofactor.

References:
PMID 3027100, PMID 3755721, PMID 3015943, PMID 1721057, PMID 16682971, PMID 16141072